Reactions with no subsystem in Prevotella melaninogenica ATCC 25845 (part 2 of 2)
Subsystem of Prevotella_melaninogenica_ATCC_25845_SEED_model (Waschina/gapseqEval), a genome-scale metabolic model of Prevotella melaninogenica ATCC 25845. It holds 258 reactions and 167 genes.

124. UTP:D-fructose-6-phosphate 1-phosphotransferase (rxn00556_c0), EC 2.7.1.11
   UTP + D-fructose-6-phosphate <-> UDP + H+ + D-fructose-1,6-bisphosphate  (cytosol_0)
   Genes: fig|553174.6.peg.1613 or fig|553174.6.peg.1612

125. CTP:D-fructose-6-phosphate 1-phosphotransferase (rxn00554_c0), EC 2.7.1.11
   CTP + D-fructose-6-phosphate <-> H+ + CDP + D-fructose-1,6-bisphosphate  (cytosol_0)
   Genes: fig|553174.6.peg.1613 or fig|553174.6.peg.1612

126. D mannose 6 phosphate aldose ketose isomerase (rxn00559_c0), EC 5.3.1.8
   D-mannose-6-phosphate <-> D-fructose-6-phosphate  (cytosol_0)
   Genes: fig|553174.6.peg.424

127. D glucose 6 phosphate aldose ketose isomerase (rxn00558_c0), EC 5.3.1.9
   D-glucose-6-phosphate <-> D-fructose-6-phosphate  (cytosol_0)
   Genes: fig|553174.6.peg.1032

128. beta D fructose 2 6 bisphosphate 2 phosphohydrolase (rxn00550_c0), EC 3.1.3.46
   H2O + D-Fructose 2,6-bisphosphate <-> Phosphate + 2 H+ + D-fructose-6-phosphate  (cytosol_0)
   Genes: fig|553174.6.peg.394 or fig|553174.6.peg.582 or fig|553174.6.peg.395

129. beta-glucosidase (methyl-alpha-D-glucoside) (rxn09978_c0), EC 3.2.1.21
   H2O + alpha-Methyl-D-glucoside <-> D-Glucose + Methanol  (cytosol_0)
   Genes: fig|553174.6.peg.1542

130. beta-glucosidase (rxn09979_c0), EC 3.2.1.21
   H2O + beta-Methylglucoside <-> D-Glucose + Methanol  (cytosol_0)
   Genes: fig|553174.6.peg.1542

131. Amylomaltase (maltohexaose) (rxn08129_c0), EC 2.4.1.25
   Maltose + Maltohexaose <-> D-Glucose + Maltoheptaose  (cytosol_0)
   Genes: fig|553174.6.peg.158

132. Gal beta1 3GalNAc beta1 4Gal beta1 4Glc beta1 1Cer galactohydrolase (rxn03462_c0), EC 3.2.1.23
   H2O + GA1 <-> Galactose + GA2  (cytosol_0)
   Genes: fig|553174.6.peg.1962 or fig|553174.6.peg.1049 or fig|553174.6.peg.2159 or fig|553174.6.peg.2237

133. rxn06752 (rxn06752_c0), EC 3.2.1.18
   H2O + GM2 <-> Neu5Ac + GA2  (cytosol_0)
   Genes: fig|553174.6.peg.1542

134. rxn06394 (rxn06394_c0), EC 3.2.1.18
   Neu5Ac + LacCer <-> H2O + GM3  (cytosol_0)
   Genes: fig|553174.6.peg.1542

135. rxn03467 (rxn03467_c0), EC 3.2.1.18
   H2O + GT1b <-> Neu5Ac + GD1b  (cytosol_0)
   Genes: fig|553174.6.peg.1542

136. rxn06760 (rxn06760_c0), EC 3.2.1.18
   Neu5Ac + GM1 <-> H2O + GD1a  (cytosol_0)
   Genes: fig|553174.6.peg.1542

137. Acylneuraminyl hydrolase (rxn03465_c0), EC 3.2.1.18
   Neu5Ac + GT1b <-> H2O + GQ1  (cytosol_0)
   Genes: fig|553174.6.peg.1542

138. ATP:nucleoside-phosphate phosphotransferase (rxn05814_c0), EC 2.7.4.4
   ATP + Nucleoside phosphate <-> ADP + NDP  (cytosol_0)
   Genes: fig|553174.6.peg.249

139. Formate:dihydrofolate ligase (ADP-forming) (rxn01604_c0), EC 6.3.4.17
   ATP + Formate + Dihydrofolate <-> ADP + Phosphate + 10-Formyldihydrofolate  (cytosol_0)
   Genes: fig|553174.6.peg.1943

140. CDP-diacylglycerol synthetase (n-C14:1) (rxn08308_c0), EC 2.7.7.41
   CTP + 1,2-ditetradec-7-enoyl-sn-glycerol 3-phosphate <-> PPi + H+ + CDP-1,2-ditetradec-7-enoylglycerol  (cytosol_0)
   Genes: fig|553174.6.peg.1047

141. Phosphatidylserine syntase (n-C14:1) (rxn09207_c0), EC 2.7.8.8
   L-Serine + CDP-1,2-ditetradec-7-enoylglycerol -> CMP + 2 H+ + phosphatidylserine ditetradec-7-enoyl  (cytosol_0)
   Genes: fig|553174.6.peg.447

142. Phosphatidylserine decarboxylase (n-C14:1) (rxn09199_c0), EC 4.1.1.65
   2 H+ + phosphatidylserine ditetradec-7-enoyl <-> CO2 + phosphatidylethanolamine ditetradec-7-enoyl  (cytosol_0)
   Genes: fig|553174.6.peg.446

143. O3 acetyl L serine thiosulfate 2 amino 2 carboxyethyltransferase reducing L cysteine forming (rxn05733_c0), EC 2.5.1.47, 2.5.1.49
   H2S2O3 + O-Acetyl-L-serine + trdrd -> Acetate + H+ + Sulfite + L-Cysteine + trdox  (cytosol_0)
   Genes: fig|553174.6.peg.1102

144. rxn02687 (rxn02687_c0), EC 1.1.1.379, 1.2.1.-
   NAD + (R)-Mandelate <-> NADH + H+ + Benzoylformate  (cytosol_0)
   Genes: fig|553174.6.peg.1156

145. reduced riboflavin NAD plus oxidoreductase (rxn08521_c0), EC 1.5.1.30, 1.5.1.41
   NADH + 2 H+ + Riboflavin <-> NAD + Reduced riboflavin  (cytosol_0)
   Genes: fig|553174.6.peg.953

146. NAD kinase (dTTP) (rxn10060_c0), EC 2.7.1.23
   NAD + TTP <-> NADP + H+ + dTDP  (cytosol_0)
   Genes: fig|553174.6.peg.150

147. methionyl aminopeptidase (rxn12638_c0)
   H2O + gly-pro-L -> Glycine + L-Proline  (cytosol_0)
   Genes: fig|553174.6.peg.1764 or fig|553174.6.peg.334

148. FACOAL150(anteiso) (rxn05248_c0), EC 6.2.1.3
   ATP + CoA + fa4 -> PPi + AMP + fa4coa  (cytosol_0)
   Genes: fig|553174.6.peg.1920 or fig|553174.6.peg.1230 or fig|553174.6.peg.1687

149. isotetradecanoyl-phosphatidate cytidylyltransferase (rxn10222_c0), EC 2.7.7.41
   CTP + 1,2-diisotetradecanoyl-sn-glycerol 3-phosphate <-> PPi + H+ + CDP-1,2-diisotetradecanoylglycerol  (cytosol_0)
   Genes: fig|553174.6.peg.1047

150. isotetradecanoyl-CDPdiacylglycerol-serine O-phosphatidyltransferase (rxn10228_c0), EC 2.7.8.8
   L-Serine + CDP-1,2-diisotetradecanoylglycerol -> CMP + 2 H+ + Diisotetradecanoylphosphatidylserine  (cytosol_0)
   Genes: fig|553174.6.peg.447

151. isotetradecanoyl-phosphatidylserine decarboxylase (rxn10234_c0), EC 4.1.1.65
   2 H+ + Diisotetradecanoylphosphatidylserine <-> CO2 + Diisotetradecanoylphosphatidylethanolamine  (cytosol_0)
   Genes: fig|553174.6.peg.446

152. pyruvate ferredoxin oxidoreductase (rxn05938_c0), EC 1.2.7.1
   CO2 + Acetyl-CoA + H+ + Reducedferredoxin <-> CoA + Pyruvate + Oxidizedferredoxin  (cytosol_0)
   Genes: fig|553174.6.peg.557

153. menaquinone biosynthesis protein related (rxn04675_c0), EC 2.5.1.64, 4.1.1.71, 4.1.3.-
   Pyruvate + SHCHC + CO2 -> H+ + Isochorismate + 2-Oxoglutarate  (cytosol_0)
   Genes: unknown gene

154. Biuret amidohydrolase (rxn03848_c0), EC 3.5.1.84
   H2O + H+ + Biuret <-> CO2 + NH3 + Urea  (cytosol_0)
   Genes: fig|553174.6.peg.1539

155. D ribose aldose ketose isomerase (rxn00798_c0), EC 5.3.1.20
   D-Ribose <-> D-Ribulose  (cytosol_0)
   Genes: fig|553174.6.peg.910

156. 14-methyl-trans-pentadec-2-enoyl-ACP:NAD+ oxidoreductase (A-specific) (rxn05450_c0), EC 1.3.1.0
   NADH + H+ + 14-methyl-trans-pentadec-2-enoyl-ACP -> NAD + 14-methyl-pentadecanoyl-ACP  (cytosol_0)
   Genes: fig|553174.6.peg.1243

157. Undecaprenyl-diphospho-N-acetylmuramoyl-(N-acetylglucosamine)- (rxn03406_c0), EC 6.3.1.2
   ATP + NH3 + Undecaprenyl-diphospho-N-acetylmuramoyl-(N-acetylglucosamine)-L-alanyl-D-glutamyl-L-lysyl-D-alanyl-D-alanine -> ADP + Phosphate + H+ + Undecaprenyl-diphospho-N-acetylmuramoyl-(N-acetylglucosamine)-L-alanyl-D-glutaminyl-L-lysyl-D-alanyl-D-alanine  (cytosol_0)
   Genes: fig|553174.6.peg.526

158. myo Inositol 1 phosphate synthase (rxn00609_c0)
   Inositol 1-phosphate <-> D-glucose-6-phosphate  (cytosol_0)
   Genes: fig|553174.6.peg.1896

159. 10-methyl-trans-undec-2-enoyl-ACP:NAD+ oxidoreductase (A-specific) (rxn05448_c0), EC 1.3.1.0
   NADH + H+ + 10-methyl-trans-undec-2-enoyl-ACP -> NAD + 10-methyl-undecanoyl-ACP  (cytosol_0)
   Genes: fig|553174.6.peg.1243

160. 6-methyl-trans-hept-2-enoyl-ACP:NAD+ oxidoreductase (A-specific) (rxn05446_c0), EC 1.3.1.0
   NADH + H+ + 6-methyl-trans-hept-2-enoyl-ACP -> NAD + 6-methyl-heptanoyl-ACP  (cytosol_0)
   Genes: fig|553174.6.peg.1243

161. guanylate kinase (GMP:dATP) (rxn09562_c0)
   H+ + dATP + GMP <-> GDP + dADP  (cytosol_0)
   Genes: fig|553174.6.peg.249

162. RNA transcription (rxn13784_c0)
   -> RNA transcription  (cytosol_0)
   Genes: fig|553174.6.peg.173 and unknown genes and fig|553174.6.peg.299 and unknown genes and fig|553174.6.peg.340 and fig|553174.6.peg.3 and fig|553174.6.peg.1312 and (fig|553174.6.peg.1647 or fig|553174.6.peg.573 or fig|553174.6.peg.2329) and fig|553174.6.peg.298 and unknown genes

163. 3-Phospho-D-erythronate hydro-lyase (rxn02936_c0), EC 4.2.1.11
   3-Phospho-D-erythronate <-> H2O + Phosphoenol-4-deoxy-3-tetrulosonate  (cytosol_0)
   Genes: fig|553174.6.peg.1040

164. N-Methylhexanamide amidohydrolase (rxn02584_c0), EC 3.5.1.39
   H2O + N-Methylhexanamide <-> Methanamine + Hexanoate  (cytosol_0)
   Genes: fig|553174.6.peg.1762

165. CDP-diacylglycerol synthetase (n-C12:0) (rxn08306_c0), EC 2.7.7.41
   CTP + 1,2-didodecanoyl-sn-glycerol 3-phosphate <-> PPi + H+ + CDP-1,2-didodecanoylglycerol  (cytosol_0)
   Genes: fig|553174.6.peg.1047

166. Phosphatidylserine syntase (n-C12:0) (rxn09205_c0), EC 2.7.8.8
   L-Serine + CDP-1,2-didodecanoylglycerol -> CMP + 2 H+ + phosphatidylserine didodecanoyl  (cytosol_0)
   Genes: fig|553174.6.peg.447

167. Phosphatidylserine decarboxylase (n-C12:0) (rxn09197_c0), EC 4.1.1.65
   2 H+ + phosphatidylserine didodecanoyl <-> CO2 + phosphatidylethanolamine didodecanoyl  (cytosol_0)
   Genes: fig|553174.6.peg.446

168. alpha-D-Hexose 1-phosphate 1,6-phosphomutase (rxn02379_c0), EC 5.4.2.2
   alpha-D-Hexose 1-phosphate <-> alpha-D-Hexose 6-phosphate  (cytosol_0)
   Genes: fig|553174.6.peg.1031

169. aminopeptidase (rxn12643_c0), EC 3.4.13.18
   H2O + Ala-Leu -> L-Alanine + L-Leucine  (cytosol_0)
   Genes: fig|553174.6.peg.334 or fig|553174.6.peg.1764

170. FACOAL170(anteiso) (rxn05251_c0), EC 6.2.1.3
   ATP + CoA + fa12 -> PPi + AMP + fa12coa  (cytosol_0)
   Genes: fig|553174.6.peg.1687 or fig|553174.6.peg.1230 or fig|553174.6.peg.1920

171. Protein biosynthesis (rxn13782_c0)
   -> Protein biosynthesis  (cytosol_0)
   Genes: unknown gene and fig|553174.6.peg.341 and fig|553174.6.peg.2113 and fig|553174.6.peg.1656 and fig|553174.6.peg.761 and fig|553174.6.peg.339 and unknown gene and fig|553174.6.peg.287 and fig|553174.6.peg.121 and fig|553174.6.peg.1552 and unknown gene and fig|553174.6.peg.1057 and fig|553174.6.peg.319 and fig|553174.6.peg.314 and fig|553174.6.peg.120 and fig|553174.6.peg.1760 and fig|553174.6.peg.313 and fig|553174.6.peg.391 and fig|553174.6.peg.295 and fig|553174.6.peg.1553 and fig|553174.6.peg.1339 and fig|553174.6.peg.318 and fig|553174.6.peg.332 and fig|553174.6.peg.337 and unknown gene and fig|553174.6.peg.327 and fig|553174.6.peg.1662 and fig|553174.6.peg.324 and fig|553174.6.peg.1241 and fig|553174.6.peg.329 and fig|553174.6.peg.122 and fig|553174.6.peg.330 and unknown gene and fig|553174.6.peg.296 and fig|553174.6.peg.29 and fig|553174.6.peg.1663 and fig|553174.6.peg.312 and fig|553174.6.peg.325 and fig|553174.6.peg.1941 and fig|553174.6.peg.338 and fig|553174.6.peg.1181 and fig|553174.6.peg.1145 and fig|553174.6.peg.480 and fig|553174.6.peg.1935 and fig|553174.6.peg.317 and fig|553174.6.peg.1705 and fig|553174.6.peg.205 and fig|553174.6.peg.320 and fig|553174.6.peg.896 and fig|553174.6.peg.1550 and fig|553174.6.peg.321 and fig|553174.6.peg.326 and fig|553174.6.peg.310 and fig|553174.6.peg.1507 and fig|553174.6.peg.1661 and fig|553174.6.peg.278 and fig|553174.6.peg.316 and fig|553174.6.peg.798 and fig|553174.6.peg.336 and unknown gene and fig|553174.6.peg.281 and unknown gene and fig|553174.6.peg.1922 and fig|553174.6.peg.1193 and fig|553174.6.peg.323 and fig|553174.6.peg.1291 and fig|553174.6.peg.1310 and fig|553174.6.peg.1034 and fig|553174.6.peg.322 and fig|553174.6.peg.328 and fig|553174.6.peg.1642 and fig|553174.6.peg.331 and fig|553174.6.peg.309 and fig|553174.6.peg.797 and fig|553174.6.peg.1588 and fig|553174.6.peg.315 and fig|553174.6.peg.1761

172. CDP-diacylglycerol synthetase (n-C16:1) (rxn08310_c0), EC 2.7.7.41
   CTP + 1,2-dihexadec-9-enoyl-sn-glycerol 3-phosphate <-> PPi + H+ + CDP-1,2-dihexadec-9-enoylglycerol  (cytosol_0)
   Genes: fig|553174.6.peg.1047

173. Phosphatidylserine syntase (n-C16:1) (rxn09209_c0), EC 2.7.8.8
   L-Serine + CDP-1,2-dihexadec-9-enoylglycerol -> CMP + 2 H+ + phosphatidylserine dihexadec-9-enoyl  (cytosol_0)
   Genes: fig|553174.6.peg.447

174. Phosphatidylserine decarboxylase (n-C16:1) (rxn09201_c0), EC 4.1.1.65
   2 H+ + phosphatidylserine dihexadec-9-enoyl <-> CO2 + phosphatidylethanolamine dihexadec-9enoyl  (cytosol_0)
   Genes: fig|553174.6.peg.446

175. anteisopentadecanoyl-phosphatidate cytidylyltransferase (rxn10224_c0), EC 2.7.7.41
   CTP + 1,2-dianteisopentadecanoyl-sn-glycerol 3-phosphate <-> PPi + H+ + CDP-1,2-dianteisopentadecanoylglycerol  (cytosol_0)
   Genes: fig|553174.6.peg.1047

176. anteisopentadecanoyl-CDPdiacylglycerol-serine O-phosphatidyltransferase (rxn10230_c0), EC 2.7.8.8
   L-Serine + CDP-1,2-dianteisopentadecanoylglycerol -> CMP + 2 H+ + Dianteisopentadecanoylphosphatidylserine  (cytosol_0)
   Genes: fig|553174.6.peg.447

177. anteisopentadecanoyl-phosphatidylserine decarboxylase (rxn10236_c0), EC 4.1.1.65
   2 H+ + Dianteisopentadecanoylphosphatidylserine <-> CO2 + Dianteisopentadecanoylphosphatidylethanolamine  (cytosol_0)
   Genes: fig|553174.6.peg.446

178. fatty-acid--CoA ligase (hexadecenoate), peroxisomal (rxn09450_c0)
   ATP + CoA + hexadecenoate -> PPi + AMP + Hexadecenoyl-CoA  (cytosol_0)
   Genes: fig|553174.6.peg.1230 or fig|553174.6.peg.1687 or fig|553174.6.peg.1920

179. UDPglucosamine 4-epimerase (rxn02737_c0), EC 5.1.3.16
   UDP-glucosamine <-> UDP-galactosamine  (cytosol_0)
   Genes: fig|553174.6.peg.1727 or fig|553174.6.peg.879

180. rxn04132 (rxn04132_c0)
   H2O + 5-Hydroxyisourate -> CO2 + H+ + (R)-Allantoin  (cytosol_0)
   Genes: unknown gene

181. ATP:protein-L-histidine N(pi)-phosphotransferase (rxn06197_c0), EC 2.7.13.1
   ATP + Protein histidine <-> ADP + H+ + Protein N-pros-phosphohistidine  (cytosol_0)
   Genes: fig|553174.6.peg.1200

182. FACOAL140(ISO) (rxn05247_c0), EC 6.2.1.3
   ATP + CoA + fa1 -> PPi + AMP + fa1coa  (cytosol_0)
   Genes: fig|553174.6.peg.1920 or fig|553174.6.peg.1687 or fig|553174.6.peg.1230

183. CDP-diacylglycerol synthetase (n-C18:1) (rxn08312_c0), EC 2.7.7.41
   CTP + 1,2-dioctadec-11-enoyl-sn-glycerol 3-phosphate <-> PPi + H+ + CDP-1,2-dioctadec-11-enoylglycerol  (cytosol_0)
   Genes: fig|553174.6.peg.1047

184. Phosphatidylserine syntase (n-C18:1) (rxn09211_c0), EC 2.7.8.8
   L-Serine + CDP-1,2-dioctadec-11-enoylglycerol -> CMP + 2 H+ + phosphatidylserine dioctadec-11-enoyl  (cytosol_0)
   Genes: fig|553174.6.peg.447

185. Phosphatidylserine decarboxylase (n-C18:1) (rxn09203_c0), EC 4.1.1.65
   2 H+ + phosphatidylserine dioctadec-11-enoyl <-> CO2 + phosphatidylethanolamine dioctadec-11-enoyl  (cytosol_0)
   Genes: fig|553174.6.peg.446

186. CDP-diacylglycerol synthetase (n-C16:0) (rxn08309_c0), EC 2.7.7.41
   CTP + 1,2-dihexadecanoyl-sn-glycerol 3-phosphate <-> PPi + H+ + CDP-1,2-dihexadecanoylglycerol  (cytosol_0)
   Genes: fig|553174.6.peg.1047

187. Phosphatidylserine syntase (n-C16:0) (rxn09208_c0), EC 2.7.8.8
   L-Serine + CDP-1,2-dihexadecanoylglycerol -> CMP + 2 H+ + phosphatidylserine dihexadecanoyl  (cytosol_0)
   Genes: fig|553174.6.peg.447

188. Phosphatidylserine decarboxylase (n-C16:0) (rxn09200_c0), EC 4.1.1.65
   2 H+ + phosphatidylserine dihexadecanoyl <-> CO2 + phosphatidylethanolamine dihexadecanoyl  (cytosol_0)
   Genes: fig|553174.6.peg.446

189. 4-methyl-trans-pent-2-enoyl-ACP:NAD+ oxidoreductase (A-specific) (rxn05445_c0), EC 1.3.1.0
   NADH + H+ + 4-methyl-trans-pent-2-enoyl-ACP -> NAD + 4-methyl-pentanoyl-ACP  (cytosol_0)
   Genes: fig|553174.6.peg.1243

190. 12-methyl-trans-tridec-2-enoyl-ACP:NAD+ oxidoreductase (A-specific) (rxn05449_c0), EC 1.3.1.0
   NADH + H+ + 12-methyl-trans-tridec-2-enoyl-ACP -> NAD + 12-methyl-tridecanoyl-ACP  (cytosol_0)
   Genes: fig|553174.6.peg.1243

191. [Protein]-L-serine epimerase (rxn06870_c0), EC 5.1.1.16
   Protein serine <-> [Protein]-D-serine  (cytosol_0)
   Genes: fig|553174.6.peg.1343

192. Glycerone phosphate phosphohydrolase (alkaline optimum) (rxn00743_c0), EC 3.1.3.1, 3.1.3.2
   H2O + Glycerone-phosphate -> Phosphate + Glycerone  (cytosol_0)
   Genes: fig|553174.6.peg.1614

193. FACOAL170(ISO) (rxn05252_c0), EC 6.2.1.3
   ATP + CoA + fa11 -> PPi + AMP + fa11coa  (cytosol_0)
   Genes: fig|553174.6.peg.1230 or fig|553174.6.peg.1687 or fig|553174.6.peg.1920

194. cyclic 2,3-diphosphoglycerate synthase (rxn02362_c0), EC 4.6.1.-
   ATP + DPG <-> ADP + Phosphate + H+ + cDPG  (cytosol_0)
   Genes: fig|553174.6.peg.115

195. S-Methyl-3-phospho-1-thio-D-glycerate phosphohydrolase (rxn03002_c0), EC 3.1.3.14
   H2O + S-Methyl-3-phospho-1-thio-D-glycerate <-> Phosphate + H+ + S-Methyl-1-thio-D-glycerate  (cytosol_0)
   Genes: fig|553174.6.peg.1722 or fig|553174.6.peg.2171

196. Lysolecithin 2,3-acylmutase (rxn02391_c0), EC 5.4.1.1
   3-Lysolecithin <-> 2-Lysolecithin  (cytosol_0)
   Genes: fig|553174.6.peg.939

197. FACOAL150(ISO) (rxn05249_c0), EC 6.2.1.3
   ATP + CoA + fa3 -> PPi + AMP + fa3coa  (cytosol_0)
   Genes: fig|553174.6.peg.1230 or fig|553174.6.peg.1687 or fig|553174.6.peg.1920

198. isopentadecanoyl-phosphatidate cytidylyltransferase (rxn10223_c0), EC 2.7.7.41
   CTP + 1,2-diisopentadecanoyl-sn-glycerol 3-phosphate <-> PPi + H+ + CDP-1,2-diisopentadecanoylglycerol  (cytosol_0)
   Genes: fig|553174.6.peg.1047

199. isopentadecanoyl-CDPdiacylglycerol-serine O-phosphatidyltransferase (rxn10229_c0), EC 2.7.8.8
   L-Serine + CDP-1,2-diisopentadecanoylglycerol -> CMP + 2 H+ + Diisopentadecanoylphosphatidylserine  (cytosol_0)
   Genes: fig|553174.6.peg.447

200. isopentadecanoyl-phosphatidylserine decarboxylase (rxn10235_c0), EC 4.1.1.65
   2 H+ + Diisopentadecanoylphosphatidylserine <-> CO2 + Diisopentadecanoylphosphatidylethanolamine  (cytosol_0)
   Genes: fig|553174.6.peg.446

201. rxn07056 (rxn07056_c0), EC 3.5.1.1, 3.5.1.12, 3.5.1.19
   H2O + Amide <-> NH3 + Carboxylic acid  (cytosol_0)
   Genes: fig|553174.6.peg.969

202. Dihydrolipoamide:NAD+ oxidoreductase (rxn01241_c0), EC 1.8.1.4
   NAD + Dihydrolipoamide <-> NADH + H+ + Lipoamide  (cytosol_0)
   Genes: fig|553174.6.peg.1694

203. UDPgalactose D galactosyl 1 4 beta D glucosyl R beta 1 3 galactosyltransferase (rxn06690_c0), EC 2.4.1.179
   UDP-galactose + D-Galactosyl-1,4-beta-D-glucosyl-R <-> UDP + D-Galactosyl-1,3-beta-D-galactosyl-1,4-beta-D-glucosyl-R  (cytosol_0)
   Genes: fig|553174.6.peg.1058

204. 8-methyl-trans-non-2-enoyl-ACP:NAD+ oxidoreductase (A-specific) (rxn05447_c0), EC 1.3.1.0
   NADH + H+ + 8-methyl-trans-non-2-enoyl-ACP -> NAD + 8-methyl-nonanoyl-ACP  (cytosol_0)
   Genes: fig|553174.6.peg.1243

205. Undecaprenyl-diphospho-N-acetylmuramoyl-(N-acetylglucosamine)- (rxn03409_c0), EC 6.3.1.2
   ATP + NH3 + Undecaprenyl-diphospho-N-acetylmuramoyl--N-acetylglucosamine-L-ala-D-glu-meso-2-6-diaminopimeloyl-D-ala-D-ala -> ADP + Phosphate + H+ + Undecaprenyl-diphospho-N-acetylmuramoyl-(N-acetylglucosamine)-L-alanyl-D-glutaminyl-meso-2,6-diaminopimeloyl-D-alanyl-D-alanine  (cytosol_0)
   Genes: fig|553174.6.peg.526

206. 1 4 alpha glucan branching enzyme (rxn05740_c0)
   Phosphate + Glycogen <-> Glucose-1-phosphate + glycogen(n-1)  (cytosol_0)
   Genes: fig|553174.6.peg.1327

207. adenylate kinase (Inorganic triphosphate) (rxn10052_c0)
   AMP + Triphosphate <-> ADP + PPi  (cytosol_0)
   Genes: fig|553174.6.peg.382

208. rxn04133 (rxn04133_c0)
   H2O + 5-Hydroxyisourate -> CO2 + H+ + Allantoin  (cytosol_0)
   Genes: unknown gene

209. hydrogen peroxide reductase (thioredoxin) (rxn09296_c0), EC 1.11.1.-
   H2O2 + trdrd -> 2 H2O + trdox  (cytosol_0)
   Genes: fig|553174.6.peg.799 or fig|553174.6.peg.444

210. protein dithiol NADP plus oxidoreductase (rxn06526_c0), EC 1.8.1.8
   NADP + Protein dithiol <-> NADPH + H+ + Protein disulfide  (cytosol_0)
   Genes: fig|553174.6.peg.436

211. Cystathionine L-homocysteine-lyase (deaminating) (rxn00950_c0), EC 4.4.1.8
   H2O + Cystathionine -> NH3 + Pyruvate + Homocysteine  (cytosol_0)
   Genes: fig|553174.6.peg.980

212. trans-Octodec-2-enoyl-ACP:NAD+ oxidoreductase (A-specific) (rxn05464_c0), EC 1.3.1.0
   NADH + H+ + trans-Octodec-2-enoyl-ACP -> NAD + Octodecanoyl-ACP  (cytosol_0)
   Genes: fig|553174.6.peg.1243

213. FADH2 NAD plus oxidoreductase (rxn08458_c0), EC 1.5.1.37
   NADH + FAD + 2 H+ <-> NAD + FADH2  (cytosol_0)
   Genes: fig|553174.6.peg.554

214. CDP-diacylglycerol synthetase (n-C14:0) (rxn08307_c0), EC 2.7.7.41
   CTP + 1,2-ditetradecanoyl-sn-glycerol 3-phosphate <-> PPi + H+ + CDP-1,2-ditetradecanoylglycerol  (cytosol_0)
   Genes: fig|553174.6.peg.1047

215. Phosphatidylserine syntase (n-C14:0) (rxn09206_c0), EC 2.7.8.8
   L-Serine + CDP-1,2-ditetradecanoylglycerol -> CMP + 2 H+ + phosphatidylserine ditetradecanoyl  (cytosol_0)
   Genes: fig|553174.6.peg.447

216. Phosphatidylserine decarboxylase (n-C14:0) (rxn09198_c0), EC 4.1.1.65
   2 H+ + phosphatidylserine ditetradecanoyl <-> CO2 + phosphatidylethanolamine ditetradecanoyl  (cytosol_0)
   Genes: fig|553174.6.peg.446

217. S-Alkyl-L-cysteine S-oxide alkyl-sulfenate-lyase (rxn06517_c0), EC 4.4.1.4
   S-Alkyl-L-cysteine S-oxide <-> Dehydroalanine + Alkyl sulfenate  (cytosol_0)
   Genes: fig|553174.6.peg.980

218. fatty-acid--CoA ligase (octadecenoate) (rxn09448_c0)
   ATP + CoA + octadecenoate -> PPi + AMP + Octadecenoyl-CoA  (cytosol_0)
   Genes: fig|553174.6.peg.1230 or fig|553174.6.peg.1687 or fig|553174.6.peg.1920

219. 2 dehydropantoate formaldehyde lyase 3 methyl 2 oxobutanoate forming (rxn00905_c0), EC 2.1.2.11, 4.1.2.12
   2-Dehydropantoate <-> Formaldehyde + 3-Methyl-2-oxobutanoate  (cytosol_0)
   Genes: fig|553174.6.peg.388 or fig|553174.6.peg.412

220. formaldehyde:NAD+ oxidoreductase (mycothiol-formylating) (rxn03618_c0), EC 1.2.1.-, 1.2.1.66
   NAD + Formaldehyde + Mycothiol <-> NADH + H+ + S-Formylmycothiol  (cytosol_0)
   Genes: fig|553174.6.peg.1156

221. 4-(phosphonooxy)threonine:NAD oxidoreductase (rxn11663_c0), EC 1.1.1.262
   NAD + 4-(Phosphonooxy)-threonine <-> NADH + CO2 + 3-Amino-2-oxopropyl phosphate  (cytosol_0)
   Genes: fig|553174.6.peg.930

222. 2-oxoglutarate synthase (rev) (rxn05939_c0), EC 1.2.7.3
   CO2 + Succinyl-CoA + Reducedferredoxin + H+ -> 2-Oxoglutarate + CoA + Oxidizedferredoxin  (cytosol_0)
   Genes: unknown gene

223. LPS heptose kinase I (LPS core synthesis) (rxn08708_c0)
   ATP + heptosyl-heptosyl-kdo2-lipidA -> 4 H+ + ADP + phospho-heptosyl-heptosyl-kdo2-lipidA  (cytosol_0)
   Genes: unknown gene

224. heptosyltransferase III (LPS core synthesis) (rxn08712_c0)
   ADP-L-glycero-D-manno-heptose + phospho-heptosyl-heptosyl-kdo2-lipidA -> ADP + heptosyl-phospho-heptosyl-heptosyl-kdo2-lipidA  (cytosol_0)
   Genes: unknown gene

225. LPS heptose kinase II (LPS core synthesis) (rxn08709_c0)
   ATP + heptosyl-phospho-heptosyl-heptosyl-kdo2-lipidA -> ADP + H+ + phospho-heptosyl-phospho-heptosyl-heptosyl-kdo2-lipidA  (cytosol_0)
   Genes: unknown gene

226. 3-deoxy-D-manno-octulosonic acid transferase III (LPS core biosynthesis) (rxn08954_c0)
   CMP-KDO + phospho-heptosyl-phospho-heptosyl-heptosyl-kdo2-lipidA -> kdo-phospho-heptosyl-phospho-heptosyl-heptosyl-kdo2-lipidA + CMP + H+  (cytosol_0)
   Genes: unknown gene

227. rhamnosyltransferase I (LPS core biosynthesis) (rxn09225_c0)
   kdo-phospho-heptosyl-phospho-heptosyl-heptosyl-kdo2-lipidA + 4 H+ + dTDP-rhamnose -> dTDP + inner core oligosaccharide lipid A  (cytosol_0)
   Genes: unknown gene

228. glucosyltransferase I (LPS core synthesis) (rxn08618_c0)
   UDP-glucose + inner core oligosaccharide lipid A -> UDP + 4 H+ + glucosyl-inner core oligosaccharide lipid A  (cytosol_0)
   Genes: unknown gene

229. galactosyltransferase I (LPS core synthesis) (rxn08583_c0)
   glucosyl-inner core oligosaccharide lipid A + UDP-glucose -> galactosyl-glucosyl-inner core oligosaccharide lipid A + UDP  (cytosol_0)
   Genes: unknown gene

230. glucosyltransferase II (LPS core synthesis) (rxn08619_c0)
   UDP-glucose + galactosyl-glucosyl-inner core oligosaccharide lipid A -> UDP + glucosyl-galactosyl-glucosyl-inner core oligosaccharide lipid A  (cytosol_0)
   Genes: unknown gene

231. glucosyltransferase III (LPS core synthesis) (rxn08620_c0)
   glucosyl-galactosyl-glucosyl-inner core oligosaccharide lipid A + UDP-glucose -> UDP + glucosyl-glucosyl-galactosyl-glucosyl-inner core oligosaccharide lipid A  (cytosol_0)
   Genes: unknown gene

232. heptosyltransferase IV (LPS core synthesis) (rxn08713_c0)
   glucosyl-glucosyl-galactosyl-glucosyl-inner core oligosaccharide lipid A + ADP-L-glycero-D-manno-heptose -> ADP + core oligosaccharide lipid A  (cytosol_0)
   Genes: unknown gene

233. Adenosine 3 5 bisphosphate 3 phosphohydrolase (rxn00137_c0), EC 3.1.3.7
   H2O + Adenosine 3-5-bisphosphate -> Phosphate + AMP  (cytosol_0)
   Genes: unknown gene

234. 2-octaprenylphenol hydroxylase (rxn12225_c0)
   2 2-Octaprenylphenol + O2 -> 2 2-Octaprenyl-6-hydroxyphenol  (cytosol_0)
   Genes: unknown gene

235. Lysophospholipase L2 (2-acylglycerophosphotidate, n-C18:0) (rxn08822_c0), EC 3.1.1.5
   Glycerol-3-phosphate + 2 H+ + ocdca -> H2O + 2-octadecanoyl-sn-glycerol 3-phosphate  (cytosol_0)
   Genes: unknown gene

236. Phospholipase A1 (phosphatidate, n-C18:0) (periplasm) (rxn09128_c0), EC 3.1.1.32
   H+ + 2-octadecanoyl-sn-glycerol 3-phosphate + ocdca -> H2O + 1,2-dioctadecanoyl-sn-glycerol 3-phosphate  (cytosol_0)
   Genes: unknown gene

237. CDP-diacylglycerol synthetase (n-C18:0) (rxn08311_c0), EC 2.7.7.41
   CTP + 1,2-dioctadecanoyl-sn-glycerol 3-phosphate <-> PPi + H+ + CDP-1,2-dioctadecanoylglycerol  (cytosol_0)
   Genes: fig|553174.6.peg.1047

238. Phosphatidylserine syntase (n-C18:0) (rxn09210_c0), EC 2.7.8.8
   L-Serine + CDP-1,2-dioctadecanoylglycerol -> CMP + 2 H+ + phosphatidylserine dioctadecanoyl  (cytosol_0)
   Genes: fig|553174.6.peg.447

239. Phosphatidylserine decarboxylase (n-C18:0) (rxn09202_c0), EC 4.1.1.65
   2 H+ + phosphatidylserine dioctadecanoyl <-> CO2 + phosphatidylethanolamine dioctadecanoyl  (cytosol_0)
   Genes: fig|553174.6.peg.446

240. 2-octaprenyl-6-methoxyphenol hydroxylase (rxn12224_c0)
   O2 + 2-Octaprenyl-6-methoxyphenol -> 2-Octaprenyl-6-methoxy-1,4-benzoquinone + H2O  (cytosol_0)
   Genes: unknown gene

241. 2C methyl D erythritol 2 4 cyclodiphosphate dehydratase (rxn05293_c0)
   H+ + 2-C-methyl-D-erythritol2-4-cyclodiphosphate + NADH -> 1-Hydroxy-2-methyl-2-butenyl 4-diphosphate + H2O + NAD  (cytosol_0)
   Genes: unknown gene

242. Carbamoyl-phosphate:putrescine carbamoyltransferase (rxn01020_c0), EC 2.1.3.6
   Phosphate + N-Carbamoylputrescine + H+ -> Carbamoylphosphate + Putrescine  (cytosol_0)
   Genes: unknown gene

243. Spermidine synthase (rxn13085_c0)
   S-Adenosyl-L-methionine + Putrescine -> CO2 + Spermidine + 5-Methylthioadenosine  (cytosol_0)
   Genes: unknown gene

244. S Adenosyl L methionine tRNA uridine 3 3 amino 3 carboxypropyltransferase (rxn06297_c0), EC 2.5.1.25
   S-Adenosyl-L-methionine + tRNA uridine <-> 2 H+ + 5-Methylthioadenosine + tRNA 3-(3-amino-3-carboxypropyl)-uridine  (cytosol_0)
   Genes: fig|553174.6.peg.2143

245. S-Adenosyl-L-methionine hydrolase (rxn00125_c0), EC 3.3.1.2
   5-Methylthioadenosine + H+ + L-Homoserine -> H2O + S-Adenosyl-L-methionine  (cytosol_0)
   Genes: unknown gene

246. S Adenosyl L methionine unsaturated phospholipid methyltransferase methenylating (rxn06372_c0), EC 2.1.1.16
   S-Adenosyl-L-methionine + Phospholipid olefinic fatty acid <-> S-Adenosyl-homocysteine + H+ + Phospholipid methylene fatty acid  (cytosol_0)
   Genes: fig|553174.6.peg.1701

247. S-adenosylmethione:2-demthylmenaquinone methyltransferase (menaquinone 7) (rxn13661_c0)
   S-Adenosyl-homocysteine + Menaquinone 7 + H+ -> S-Adenosyl-L-methionine + 2dmmq7  (cytosol_0)
   Genes: unknown gene

248. S-adenosylmethione:2-demethylmenaquinone methyltransferase (rxn10094_c0)
   S-Adenosyl-L-methionine + 2-Demethylmenaquinone 8 -> H+ + S-Adenosyl-homocysteine + Menaquinone 8  (cytosol_0)
   Genes: unknown gene

249. NADH dehydrogenase (menaquinone-8 & 0 protons) (rxn08971_c0), EC 1.6.5.3
   NADH + H+ + Menaquinone 8 -> NAD + Menaquinol 8  (cytosol_0)
   Genes: fig|553174.6.peg.108

250. fumarate reductase (rxn08527_c0), EC 1.3.99.1
   Fumarate + Menaquinol 8 <-> Succinate + Menaquinone 8  (cytosol_0)
   Genes: fig|553174.6.peg.50 or (fig|553174.6.peg.50 and fig|553174.6.peg.51)

251. fumarate reductase (rxn08528_c0), EC 1.3.99.1
   Fumarate + 2-Demethylmenaquinol 8 <-> Succinate + 2-Demethylmenaquinone 8  (cytosol_0)
   Genes: fig|553174.6.peg.50 or (fig|553174.6.peg.51 and fig|553174.6.peg.50)

252. quinone reductase (rxn08976_c0), EC 1.6.5.2, 1.6.5.3
   NADH + H+ + 2-Demethylmenaquinone 8 -> NAD + 2-Demethylmenaquinol 8  (cytosol_0)
   Genes: fig|553174.6.peg.108

253. 1 4 dihydroxy 2 naphthoate octaprenyltransferase (rxn05267_c0)
   NADH + CO2 + PPi + H+ + 2dmmq7 -> 1-4-Dihydroxy-2-naphthoate + NAD + all-trans-Heptaprenyl diphosphate  (cytosol_0)
   Genes: unknown gene

254. rxn12008 (rxn12008_c0), EC 2.5.1.-
   Isopentenyldiphosphate + all-trans-Heptaprenyl diphosphate -> PPi + Farnesylfarnesylgeraniol + H+  (cytosol_0)
   Genes: unknown gene

255. trans-hexaprenyltranstransferase (rxn03891_c0), EC 2.5.1.-, 2.5.1.30
   Isopentenyldiphosphate + all-trans-Hexaprenyl diphosphate -> H+ + PPi + all-trans-Heptaprenyl diphosphate  (cytosol_0)
   Genes: unknown gene

256. Hydrogen sulfide oxidation (rxn08688_c0)
   Sulfate + H+ -> H2S + 2 O2  (cytosol_0)
   Genes: unknown gene

257. Ferrocytochrome-c:oxygen oxidoreductase (rxn00058_c0), EC 1.7.2.1, 1.9.3.1
   4 Cytochrome c3+ + 2 H2O -> 4 H+ + 4 Cytochrome c2+ + O2  (cytosol_0)
   Genes: unknown gene

258. b-ketoacyl synthetase (n-C14:0) (rxn05744_c0)
   17 H+ + Acetyl-CoA + 12 NADPH + 6 Malonyl-CoA -> 12 NADP + 5 H2O + 7 CoA + Myristic acid + 6 CO2  (cytosol_0)
   Genes: unknown gene